Path2Models BMID000000141083: Galactose metabolism
Organism: Veillonella parvula (strain ATCC 10790 / DSM 2008 / JCM 12972 / Te3)
8 reactions and 9 genes.
The model assigns no subsystems; reactions are grouped by the KEGG pathway of their KEGG reaction, so a group may be only a fragment of its pathway. Arrows are two-way because the pipeline did not curate directions.

1. alpha-D-Glucose 1-phosphate 1,6-phosphomutase (MNXR34277_i), EC 5.4.2.10, 5.4.2.2, 5.4.2.5, 5.4.2.6, 5.4.2.8
   alpha-D-glucose 6-phosphate(2-) <-> alpha-D-glucose 1-phosphate(2-)  (intracellular)
   Genes: Vpar_1545 or MetaCyc_GHOS_1607_MONOMER
   KEGG R00959

2. UTP:alpha-D-glucose-1-phosphate uridylyltransferase (MNXR37123_i), EC 2.7.7.9
   H(+) + diphosphate(3-) + UDP-D-glucose(2-) <-> H(+) + UTP (3-) + alpha-D-glucose 1-phosphate(2-)  (intracellular)
   Genes: Vpar_0648 or MetaCyc_GHOS_669_MONOMER
   KEGG R00289

3. UTP:D-Tagatose 6-phosphate 1-phosphotransferase (MNXR59464_i), EC 2.7.1.11
   2 H(+) + D-tagatose 1,6-bisphosphate + UDP <-> UTP (3-) + D-tagatofuranose 6-phosphate(2-)  (intracellular)
   Genes: Vpar_1073
   KEGG R03238

4. ATP:D-tagatose-6-phosphate 1-phosphotransferase (MNXR4173_i), EC 2.7.1.11, 2.7.1.144, 2.7.1.145, 2.7.1.56
   H(+) + D-tagatose 1,6-bisphosphate + ADP <-> ATP + D-tagatofuranose 6-phosphate(2-)  (intracellular)
   Genes: Vpar_1073
   KEGG R03236

5. CTP:D-Tagatose 6-phosphate 1-phosphotransferase (MNXR59463_i), EC 2.7.1.11
   2 H(+) + D-tagatose 1,6-bisphosphate + CDP <-> CTP(3-) + D-tagatofuranose 6-phosphate(2-)  (intracellular)
   Genes: Vpar_1073
   KEGG R03237

6. ITP:D-Tagatose 6-phosphate 1-phosphotransferase (MNXR59465_i), EC 2.7.1.11
   2 H(+) + D-tagatose 1,6-bisphosphate + IDP <-> ITP(3-) + D-tagatofuranose 6-phosphate(2-)  (intracellular)
   Genes: Vpar_1073
   KEGG R03239

7. UDP-glucose 4-epimerase (MNXR55998_i), EC 5.1.3.2
   UDP-D-glucose(2-) <-> UDP-alpha-D-galactose  (intracellular)
   Genes: Vpar_0032 or Vpar_0659 or MetaCyc_GHOS_680_MONOMER
   KEGG R00291

8. UDP-D-galactopyranose furanomutase (MNXR55999_i), EC 5.4.99.9
   UDP-alpha-D-galactose <-> UDP-alpha-D-galactofuranose  (intracellular)
   Genes: MetaCyc_GHOS_23_MONOMER
   KEGG R00505